A KEGG organism pathway
Organism: Zygotorulaspora mrakii (Eukaryotes > Fungi > Ascomycetes > Saccharomycetes)
Genes are placed on KEGG's reference pathway by orthology. The organism may not use every step.
Only part of this genome's gene assignments is listed here. (part 1 of 8)

Reaction sequence 1
1. Acetyl-[acyl-carrier protein] + Malonyl-[acyl-carrier protein] <=> Acetoacetyl-[acp]. Acetyl-[acyl-carrier protein] + Malonyl-[acyl-carrier protein] <=> Acetoacetyl-[acp] + CO2 + Acyl-carrier protein (R04355, EC 2.3.1.179, 2.3.1.86). Catalysed by fatty acid synthase subunit alpha, fungi type: HG535_0A06580, HG535_0D02420; 3-oxoacyl-[acyl-carrier-protein] synthase II: HG535_0F03750.
2. Acetoacetyl-[acp] <=> (3R)-3-Hydroxybutanoyl-[acyl-carrier protein]. (3R)-3-Hydroxybutanoyl-[acyl-carrier protein] + NADP+ <=> Acetoacetyl-[acp] + NADPH + H+ (R04533, EC 1.1.1.100, 2.3.1.86). Catalysed by 3-oxoacyl-[acyl-carrier protein] reductase: HG535_0C05420; fatty acid synthase subunit alpha, fungi type: HG535_0A06580, HG535_0D02420.
3. (3R)-3-Hydroxybutanoyl-[acyl-carrier protein] <=> But-2-enoyl-[acyl-carrier protein]. (3R)-3-Hydroxybutanoyl-[acyl-carrier protein] <=> But-2-enoyl-[acyl-carrier protein] + H2O (R04428, EC 2.3.1.86). Catalysed by fatty acid synthase subunit beta, fungi type: HG535_0B06760.
4. But-2-enoyl-[acyl-carrier protein] <=> Butyryl-[acp]. Butyryl-[acp] + NADP+ <=> But-2-enoyl-[acyl-carrier protein] + NADPH + H+ (R04430, EC 2.3.1.86, 1.3.1.-). Catalysed by fatty acid synthase subunit beta, fungi type: HG535_0B06760; mitochondrial enoyl-[acyl-carrier protein] reductase / trans-2-enoyl-CoA reductase: HG535_0C02100.
5. Butyryl-[acp] + Malonyl-[acyl-carrier protein] <=> 3-Oxohexanoyl-[acp]. Butyryl-[acp] + Malonyl-[acyl-carrier protein] <=> 3-Oxohexanoyl-[acp] + CO2 + Acyl-carrier protein (R04952, EC 2.3.1.179, 2.3.1.86). Catalysed by fatty acid synthase subunit alpha, fungi type: HG535_0A06580, HG535_0D02420; 3-oxoacyl-[acyl-carrier-protein] synthase II: HG535_0F03750.
6. 3-Oxohexanoyl-[acp] <=> (3R)-3-Hydroxyhexanoyl-[acyl-carrier protein]. (3R)-3-Hydroxyhexanoyl-[acyl-carrier protein] + NADP+ <=> 3-Oxohexanoyl-[acp] + NADPH + H+ (R04953, EC 1.1.1.100, 2.3.1.86). Catalysed by 3-oxoacyl-[acyl-carrier protein] reductase: HG535_0C05420; fatty acid synthase subunit alpha, fungi type: HG535_0A06580, HG535_0D02420.
7. (3R)-3-Hydroxyhexanoyl-[acyl-carrier protein] <=> trans-Hex-2-enoyl-[acp]. (3R)-3-Hydroxyhexanoyl-[acyl-carrier protein] <=> trans-Hex-2-enoyl-[acp] + H2O (R04954, EC 2.3.1.86). Catalysed by fatty acid synthase subunit beta, fungi type: HG535_0B06760.
8. trans-Hex-2-enoyl-[acp] <=> Hexanoyl-[acp]. Hexanoyl-[acp] + NADP+ <=> trans-Hex-2-enoyl-[acp] + NADPH + H+ (R04956, EC 2.3.1.86, 1.3.1.-). Catalysed by fatty acid synthase subunit beta, fungi type: HG535_0B06760; mitochondrial enoyl-[acyl-carrier protein] reductase / trans-2-enoyl-CoA reductase: HG535_0C02100.
9. Hexanoyl-[acp] + Malonyl-[acyl-carrier protein] <=> 3-Oxooctanoyl-[acp]. Hexanoyl-[acp] + Malonyl-[acyl-carrier protein] <=> 3-Oxooctanoyl-[acp] + CO2 + Acyl-carrier protein (R04957, EC 2.3.1.179, 2.3.1.86). Catalysed by fatty acid synthase subunit alpha, fungi type: HG535_0A06580, HG535_0D02420; 3-oxoacyl-[acyl-carrier-protein] synthase II: HG535_0F03750.
10. 3-Oxooctanoyl-[acp] <=> (3R)-3-Hydroxyoctanoyl-[acyl-carrier protein]. (3R)-3-Hydroxyoctanoyl-[acyl-carrier protein] + NADP+ <=> 3-Oxooctanoyl-[acp] + NADPH + H+ (R04536, EC 1.1.1.100, 2.3.1.86). Catalysed by 3-oxoacyl-[acyl-carrier protein] reductase: HG535_0C05420; fatty acid synthase subunit alpha, fungi type: HG535_0A06580, HG535_0D02420.
11. (3R)-3-Hydroxyoctanoyl-[acyl-carrier protein] <=> trans-Oct-2-enoyl-[acp]. (3R)-3-Hydroxyoctanoyl-[acyl-carrier protein] <=> trans-Oct-2-enoyl-[acp] + H2O (R04537, EC 2.3.1.86). Catalysed by fatty acid synthase subunit beta, fungi type: HG535_0B06760.
12. trans-Oct-2-enoyl-[acp] <=> Octanoyl-[acp]. Octanoyl-[acp] + NADP+ <=> trans-Oct-2-enoyl-[acp] + NADPH + H+ (R04959, EC 2.3.1.86, 1.3.1.-). Catalysed by fatty acid synthase subunit beta, fungi type: HG535_0B06760; mitochondrial enoyl-[acyl-carrier protein] reductase / trans-2-enoyl-CoA reductase: HG535_0C02100.
13. Octanoyl-[acp] + Malonyl-[acyl-carrier protein] <=> 3-Oxodecanoyl-[acp]. Octanoyl-[acp] + Malonyl-[acyl-carrier protein] <=> 3-Oxodecanoyl-[acp] + CO2 + Acyl-carrier protein (R04960, EC 2.3.1.179, 2.3.1.86). Catalysed by fatty acid synthase subunit alpha, fungi type: HG535_0A06580, HG535_0D02420; 3-oxoacyl-[acyl-carrier-protein] synthase II: HG535_0F03750.
14. 3-Oxodecanoyl-[acp] <=> (3R)-3-Hydroxydecanoyl-[acyl-carrier protein]. (3R)-3-Hydroxydecanoyl-[acyl-carrier protein] + NADP+ <=> 3-Oxodecanoyl-[acp] + NADPH (R04534, EC 1.1.1.100, 2.3.1.86). Catalysed by 3-oxoacyl-[acyl-carrier protein] reductase: HG535_0C05420; fatty acid synthase subunit alpha, fungi type: HG535_0A06580, HG535_0D02420.
15. (3R)-3-Hydroxydecanoyl-[acyl-carrier protein] <=> trans-Dec-2-enoyl-[acp]. (3R)-3-Hydroxydecanoyl-[acyl-carrier protein] <=> trans-Dec-2-enoyl-[acp] + H2O (R04535, EC 2.3.1.86). Catalysed by fatty acid synthase subunit beta, fungi type: HG535_0B06760.
16. trans-Dec-2-enoyl-[acp] <=> Decanoyl-[acp]. Decanoyl-[acp] + NADP+ <=> trans-Dec-2-enoyl-[acp] + NADPH + H+ (R04962, EC 2.3.1.86, 1.3.1.-). Catalysed by fatty acid synthase subunit beta, fungi type: HG535_0B06760; mitochondrial enoyl-[acyl-carrier protein] reductase / trans-2-enoyl-CoA reductase: HG535_0C02100.
17. Decanoyl-[acp] + Malonyl-[acyl-carrier protein] <=> 3-Oxododecanoyl-[acp]. Decanoyl-[acp] + Malonyl-[acyl-carrier protein] <=> 3-Oxododecanoyl-[acp] + CO2 + Acyl-carrier protein (R04963, EC 2.3.1.179, 2.3.1.86). Catalysed by fatty acid synthase subunit alpha, fungi type: HG535_0A06580, HG535_0D02420; 3-oxoacyl-[acyl-carrier-protein] synthase II: HG535_0F03750.
18. 3-Oxododecanoyl-[acp] <=> (3R)-3-Hydroxydodecanoyl-[acyl-carrier protein]. (3R)-3-Hydroxydodecanoyl-[acyl-carrier protein] + NADP+ <=> 3-Oxododecanoyl-[acp] + NADPH + H+ (R04964, EC 1.1.1.100, 2.3.1.86). Catalysed by 3-oxoacyl-[acyl-carrier protein] reductase: HG535_0C05420; fatty acid synthase subunit alpha, fungi type: HG535_0A06580, HG535_0D02420.
19. (3R)-3-Hydroxydodecanoyl-[acyl-carrier protein] <=> trans-Dodec-2-enoyl-[acp]. (3R)-3-Hydroxydodecanoyl-[acyl-carrier protein] <=> trans-Dodec-2-enoyl-[acp] + H2O (R04965, EC 2.3.1.86). Catalysed by fatty acid synthase subunit beta, fungi type: HG535_0B06760.
20. trans-Dodec-2-enoyl-[acp] <=> Dodecanoyl-[acyl-carrier protein]. Dodecanoyl-[acyl-carrier protein] + NADP+ <=> trans-Dodec-2-enoyl-[acp] + NADPH + H+ (R04725, EC 2.3.1.86, 1.3.1.-). Catalysed by fatty acid synthase subunit beta, fungi type: HG535_0B06760; mitochondrial enoyl-[acyl-carrier protein] reductase / trans-2-enoyl-CoA reductase: HG535_0C02100.
21. Dodecanoyl-[acyl-carrier protein] + Malonyl-[acyl-carrier protein] <=> 3-Oxotetradecanoyl-[acp]. Dodecanoyl-[acyl-carrier protein] + Malonyl-[acyl-carrier protein] <=> 3-Oxotetradecanoyl-[acp] + CO2 + Acyl-carrier protein (R04726, EC 2.3.1.179, 2.3.1.86). Catalysed by fatty acid synthase subunit alpha, fungi type: HG535_0A06580, HG535_0D02420; 3-oxoacyl-[acyl-carrier-protein] synthase II: HG535_0F03750.
22. 3-Oxotetradecanoyl-[acp] <=> (3R)-3-Hydroxytetradecanoyl-[acyl-carrier protein]. (3R)-3-Hydroxytetradecanoyl-[acyl-carrier protein] + NADP+ <=> 3-Oxotetradecanoyl-[acp] + NADPH + H+ (R04566, EC 1.1.1.100, 2.3.1.86). Catalysed by 3-oxoacyl-[acyl-carrier protein] reductase: HG535_0C05420; fatty acid synthase subunit alpha, fungi type: HG535_0A06580, HG535_0D02420.
23. (3R)-3-Hydroxytetradecanoyl-[acyl-carrier protein] <=> trans-Tetradec-2-enoyl-[acp]. (3R)-3-Hydroxytetradecanoyl-[acyl-carrier protein] <=> trans-Tetradec-2-enoyl-[acp] + H2O (R04568, EC 2.3.1.86). Catalysed by fatty acid synthase subunit beta, fungi type: HG535_0B06760.
24. trans-Tetradec-2-enoyl-[acp] <=> Tetradecanoyl-[acp]. Tetradecanoyl-[acp] + NADP+ <=> trans-Tetradec-2-enoyl-[acp] + NADPH + H+ (R04967, EC 2.3.1.86, 1.3.1.-). Catalysed by fatty acid synthase subunit beta, fungi type: HG535_0B06760; mitochondrial enoyl-[acyl-carrier protein] reductase / trans-2-enoyl-CoA reductase: HG535_0C02100.
25. Tetradecanoyl-[acp] + Malonyl-[acyl-carrier protein] <=> 3-Oxohexadecanoyl-[acp]. Tetradecanoyl-[acp] + Malonyl-[acyl-carrier protein] <=> 3-Oxohexadecanoyl-[acp] + CO2 + Acyl-carrier protein (R04968, EC 2.3.1.179, 2.3.1.86). Catalysed by fatty acid synthase subunit alpha, fungi type: HG535_0A06580, HG535_0D02420; 3-oxoacyl-[acyl-carrier-protein] synthase II: HG535_0F03750.
26. 3-Oxohexadecanoyl-[acp] <=> (3R)-3-Hydroxypalmitoyl-[acyl-carrier protein]. (3R)-3-Hydroxypalmitoyl-[acyl-carrier protein] + NADP+ <=> 3-Oxohexadecanoyl-[acp] + NADPH + H+ (R04543, EC 1.1.1.100, 2.3.1.86). Catalysed by 3-oxoacyl-[acyl-carrier protein] reductase: HG535_0C05420; fatty acid synthase subunit alpha, fungi type: HG535_0A06580, HG535_0D02420.
27. (3R)-3-Hydroxypalmitoyl-[acyl-carrier protein] <=> trans-Hexadec-2-enoyl-[acp]. (3R)-3-Hydroxypalmitoyl-[acyl-carrier protein] <=> trans-Hexadec-2-enoyl-[acp] + H2O (R04544, EC 2.3.1.86). Catalysed by fatty acid synthase subunit beta, fungi type: HG535_0B06760.
28. trans-Hexadec-2-enoyl-[acp] <=> Hexadecanoyl-[acp]. Hexadecanoyl-[acp] + NADP+ <=> trans-Hexadec-2-enoyl-[acp] + NADPH + H+ (R04970, EC 2.3.1.86, 1.3.1.-). Catalysed by fatty acid synthase subunit beta, fungi type: HG535_0B06760; mitochondrial enoyl-[acyl-carrier protein] reductase / trans-2-enoyl-CoA reductase: HG535_0C02100.

Reaction sequence 2
1. trans,trans-Farnesyl diphosphate <=> Presqualene diphosphate. 2 trans,trans-Farnesyl diphosphate <=> Diphosphate + Presqualene diphosphate (R00702, EC 2.5.1.21). Catalysed by farnesyl-diphosphate farnesyltransferase: HG535_0C05760.
2. Presqualene diphosphate <=> Squalene. Presqualene diphosphate + NADPH + H+ <=> Diphosphate + Squalene + NADP+ (R02872, EC 2.5.1.21). Catalysed by farnesyl-diphosphate farnesyltransferase: HG535_0C05760.
3. Squalene <=> (S)-2,3-Epoxysqualene. Squalene + Oxygen + [Reduced NADPH---hemoprotein reductase] <=> (S)-2,3-Epoxysqualene + [Oxidized NADPH---hemoprotein reductase] + H2O (R02874, EC 1.14.14.17). Catalysed by squalene monooxygenase: HG535_0C05190.
4. (S)-2,3-Epoxysqualene <=> Lanosterol (R03199, EC 5.4.99.7). Catalysed by lanosterol synthase: HG535_0C03300.
5. Lanosterol <=> 4,4-Dimethyl-5alpha-cholesta-8,14,24-trien-3beta-ol. Lanosterol + 3 [Reduced NADPH---hemoprotein reductase] + 3 Oxygen <=> 4,4-Dimethyl-5alpha-cholesta-8,14,24-trien-3beta-ol + Formate + 3 [Oxidized NADPH---hemoprotein reductase] + 4 H2O (R05640, EC 1.14.14.154). Catalysed by sterol 14alpha-demethylase: HG535_0D05540.
6. 4,4-Dimethyl-5alpha-cholesta-8,14,24-trien-3beta-ol <=> 14-Demethyllanosterol. 14-Demethyllanosterol + NADP+ <=> 4,4-Dimethyl-5alpha-cholesta-8,14,24-trien-3beta-ol + NADPH + H+ (R05639, EC 1.3.1.70). Catalysed by Delta14-sterol reductase: HG535_0H03450.
7. 14-Demethyllanosterol <=> 4alpha-Methylzymosterol-4-carboxylate. 14-Demethyllanosterol + 6 Ferrocytochrome b5 + 3 Oxygen + 6 H+ <=> 4alpha-Methylzymosterol-4-carboxylate + 6 Ferricytochrome b5 + 4 H2O (R07509, EC 1.14.18.9). Catalysed by methylsterol monooxygenase: HG535_0B06210, HG535_0F01540.
8. 4alpha-Methylzymosterol-4-carboxylate <=> 3-Keto-4-methylzymosterol. 4alpha-Methylzymosterol-4-carboxylate + NADP+ <=> 3-Keto-4-methylzymosterol + NADPH + H+ + CO2 (R07494, EC 1.1.1.170). Catalysed by sterol-4alpha-carboxylate 3-dehydrogenase (decarboxylating): HG535_0E03780.
9. 3-Keto-4-methylzymosterol <=> 4alpha-Methylzymosterol. 3-Keto-4-methylzymosterol + NADPH + H+ <=> 4alpha-Methylzymosterol + NADP+ (R07495, EC 1.1.1.270). Catalysed by 3-keto steroid reductase: HG535_0G04170.
10. 4alpha-Methylzymosterol <=> 4alpha-Carboxy-5alpha-cholesta-8,24-dien-3beta-ol. 4alpha-Methylzymosterol + 6 Ferrocytochrome b5 + 3 Oxygen + 6 H+ <=> 4alpha-Carboxy-5alpha-cholesta-8,24-dien-3beta-ol + 6 Ferricytochrome b5 + 4 H2O (R12403, EC 1.14.18.9). Catalysed by methylsterol monooxygenase: HG535_0B06210, HG535_0F01540.
11. 4alpha-Carboxy-5alpha-cholesta-8,24-dien-3beta-ol <=> Zymosterone. 4alpha-Carboxy-5alpha-cholesta-8,24-dien-3beta-ol + NADP+ <=> Zymosterone + NADPH + H+ + CO2 (R12404, EC 1.1.1.170). Catalysed by sterol-4alpha-carboxylate 3-dehydrogenase (decarboxylating): HG535_0E03780.
12. Zymosterone <=> Zymosterol. Zymosterone + NADPH + H+ <=> Zymosterol + NADP+ (R12405, EC 1.1.1.270). Catalysed by 3-keto steroid reductase: HG535_0G04170.
13. Zymosterol <=> Fecosterol. S-Adenosyl-L-methionine + Zymosterol <=> S-Adenosyl-L-homocysteine + Fecosterol (R04427, EC 2.1.1.41). Catalysed by sterol 24-C-methyltransferase: HG535_0D04960.
14. Fecosterol <=> Episterol (R07497). Catalysed by C-8 sterol isomerase: HG535_0A06990.
15. Episterol <=> 5-Dehydroepisterol. Episterol + 2 Ferrocytochrome b5 + Oxygen + 2 H+ <=> 5-Dehydroepisterol + 2 Ferricytochrome b5 + 2 H2O (R07491, EC 1.14.19.20). Catalysed by Delta7-sterol 5-desaturase: HG535_0D05760.
16. 5-Dehydroepisterol <=> Ergosta-5,7,22,24(28)-tetraen-3beta-ol. 5-Dehydroepisterol + NADPH + H+ + Oxygen <=> Ergosta-5,7,22,24(28)-tetraen-3beta-ol + NADP+ + 2 H2O (R07506, EC 1.14.19.41). Catalysed by sterol 22-desaturase: HG535_0G03560.
17. Ergosta-5,7,22,24(28)-tetraen-3beta-ol <=> Ergosterol. Ergosterol + NADP+ <=> Ergosta-5,7,22,24(28)-tetraen-3beta-ol + NADPH + H+ (R05641, EC 1.3.1.71). Catalysed by Delta24(24(1))-sterol reductase: HG535_0E03920.
18. Ergosterol <=> Vitamin D2. Ergosterol + hn <=> Vitamin D2 (R03677). Non-enzymatic.

Reaction sequence 3
1. Dolichyl phosphate <=> N-Acetyl-D-glucosaminyldiphosphodolichol. UDP-N-acetyl-alpha-D-glucosamine + Dolichyl phosphate <=> UMP + N-Acetyl-D-glucosaminyldiphosphodolichol (R05969, EC 2.7.8.15). Catalysed by UDP-N-acetylglucosamine--dolichyl-phosphate N-acetylglucosaminephosphotransferase: HG535_0B01640.
2. N-Acetyl-D-glucosaminyldiphosphodolichol <=> N,N'-Chitobiosyldiphosphodolichol. UDP-N-acetyl-D-glucosamine + N-Acetyl-D-glucosaminyldiphosphodolichol <=> UDP + N,N'-Chitobiosyldiphosphodolichol (R05970, EC 2.4.1.141). Catalysed by beta-1,4-N-acetylglucosaminyltransferase: HG535_0E05790; beta-1,4-N-acetylglucosaminyltransferase: HG535_0A03490.
3. N,N'-Chitobiosyldiphosphodolichol <=> (GlcNAc)2 (Man)1 (PP-Dol)1. GDP-D-mannose + N,N'-Chitobiosyldiphosphodolichol <=> GDP + G00003 (R05972, EC 2.4.1.142). Catalysed by beta-1,4-mannosyltransferase: HG535_0A02230.
4. (GlcNAc)2 (Man)1 (PP-Dol)1 <=> (GlcNAc)2 (Man)2 (PP-Dol)1. GDP-D-mannose + G00003 <=> GDP + G00004 (R05973, EC 2.4.1.132). Catalysed by alpha-1,3/alpha-1,6-mannosyltransferase: HG535_0B00870.
5. (GlcNAc)2 (Man)2 (PP-Dol)1 <=> (GlcNAc)2 (Man)3 (PP-Dol)1. GDP-D-mannose + G00004 <=> GDP + G00005 (R06238, EC 2.4.1.257). Catalysed by alpha-1,3/alpha-1,6-mannosyltransferase: HG535_0B00870.
6. (GlcNAc)2 (Man)3 (PP-Dol)1 <=> (GlcNAc)2 (Man)4 (PP-Dol)1. G00005 + GDP-D-mannose <=> G10526 + GDP (R06127, EC 2.4.1.131). Catalysed by alpha-1,2-mannosyltransferase: HG535_0D02240.
7. (GlcNAc)2 (Man)4 (PP-Dol)1 <=> (GlcNAc)2 (Man)5 (PP-Dol)1. G10526 + GDP-D-mannose <=> G00006 + GDP (R06128, EC 2.4.1.131). Catalysed by alpha-1,2-mannosyltransferase: HG535_0D02240.
8. (GlcNAc)2 (Man)5 (PP-Dol)1 <=> (GlcNAc)2 (Man)6 (PP-Dol)1. Dolichyl phosphate D-mannose + G00006 <=> Dolichyl phosphate + G10595 (R06258, EC 2.4.1.258). Catalysed by alpha-1,3-mannosyltransferase: HG535_0E04460.
9. (GlcNAc)2 (Man)6 (PP-Dol)1 <=> (GlcNAc)2 (Man)7 (PP-Dol)1. Dolichyl phosphate D-mannose + G10595 <=> Dolichyl phosphate + G10596 (R06259, EC 2.4.1.259). Catalysed by alpha-1,2-mannosyltransferase: HG535_0D00490.
10. (GlcNAc)2 (Man)7 (PP-Dol)1 <=> (GlcNAc)2 (Man)8 (PP-Dol)1. Dolichyl phosphate D-mannose + G10596 <=> Dolichyl phosphate + G10597 (R06260, EC 2.4.1.260). Catalysed by alpha-1,6-mannosyltransferase: HG535_0A07420.
11. (GlcNAc)2 (Man)8 (PP-Dol)1 <=> (GlcNAc)2 (Man)9 (PP-Dol)1. Dolichyl phosphate D-mannose + G10597 <=> Dolichyl phosphate + G00007 (R06261, EC 2.4.1.261). Catalysed by alpha-1,2-mannosyltransferase: HG535_0D00490.
12. From the substrate of step 1: Dolichyl phosphate <=> Dolichyl beta-D-glucosyl phosphate. UDP-glucose + Dolichyl phosphate <=> UDP + Dolichyl beta-D-glucosyl phosphate (R01005, EC 2.4.1.117). Catalysed by dolichyl-phosphate beta-glucosyltransferase: HG535_0B01220.
13. Dolichyl beta-D-glucosyl phosphate + (GlcNAc)2 (Man)9 (PP-Dol)1 <=> (Glc)1 (GlcNAc)2 (Man)9 (PP-Dol)1. Dolichyl D-glucosyl phosphate + G00007 <=> Dolichyl phosphate + G10598 (R06262, EC 2.4.1.267). Catalysed by alpha-1,3-glucosyltransferase: HG535_0G02930.
14. (Glc)1 (GlcNAc)2 (Man)9 (PP-Dol)1 <=> (Glc)2 (GlcNAc)2 (Man)9 (PP-Dol)1. Dolichyl D-glucosyl phosphate + G10598 <=> Dolichyl phosphate + G10599 (R06263, EC 2.4.1.265). Catalysed by alpha-1,3-glucosyltransferase: HG535_0F05680.
15. (Glc)2 (GlcNAc)2 (Man)9 (PP-Dol)1 <=> (Glc)3 (GlcNAc)2 (Man)9 (PP-Dol)1. Dolichyl D-glucosyl phosphate + G10599 <=> Dolichyl phosphate + G00008 (R06264, EC 2.4.1.256). Catalysed by alpha-1,2-glucosyltransferase: HG535_0E01190.

Reaction sequence 4
1. beta-D-Glucose 6-phosphate <=> D-Glucono-1,5-lactone 6-phosphate. beta-D-Glucose 6-phosphate + NADP+ <=> D-Glucono-1,5-lactone 6-phosphate + NADPH + H+ (R02736, EC 1.1.1.363, 1.1.1.49). Catalysed by glucose-6-phosphate 1-dehydrogenase: HG535_0D00260. Alternatively: beta-D-Glucose 6-phosphate + NAD+ <=> D-Glucono-1,5-lactone 6-phosphate + NADH + H+ (R10907, EC 1.1.1.363). Catalysed by glucose-6-phosphate 1-dehydrogenase: HG535_0D00260.
2. D-Glucono-1,5-lactone 6-phosphate <=> 6-Phospho-D-gluconate. D-Glucono-1,5-lactone 6-phosphate + H2O <=> 6-Phospho-D-gluconate (R02035, EC 3.1.1.31). Catalysed by 6-phosphogluconolactonase: HG535_0A07490, HG535_0E00970.
3. 6-Phospho-D-gluconate <=> D-Ribulose 5-phosphate. 6-Phospho-D-gluconate + NADP+ <=> D-Ribulose 5-phosphate + CO2 + NADPH + H+ (R01528, EC 1.1.1.44). Catalysed by 6-phosphogluconate dehydrogenase: HG535_0E00750. Alternatively: 6-Phospho-D-gluconate + NAD+ <=> D-Ribulose 5-phosphate + CO2 + NADH + H+ (R10221, EC 1.1.1.343). Catalysed by 6-phosphogluconate dehydrogenase: HG535_0E00750.
4. D-Ribulose 5-phosphate <=> D-Xylulose 5-phosphate (R01529, EC 5.1.3.1). Catalysed by ribulose-phosphate 3-epimerase: HG535_0H00660.
5. From the product of step 3: D-Ribulose 5-phosphate <=> D-Ribose 5-phosphate. D-Ribose 5-phosphate <=> D-Ribulose 5-phosphate (R01056, EC 5.3.1.6). Catalysed by ribose 5-phosphate isomerase A: HG535_0A03050.
6. D-Ribose 5-phosphate + D-Xylulose 5-phosphate <=> Sedoheptulose 7-phosphate + D-Glyceraldehyde 3-phosphate. Sedoheptulose 7-phosphate + D-Glyceraldehyde 3-phosphate <=> D-Ribose 5-phosphate + D-Xylulose 5-phosphate (R01641, EC 2.2.1.1). Catalysed by transketolase: HG535_0A02120.
7. Sedoheptulose 7-phosphate + D-Glyceraldehyde 3-phosphate <=> D-Erythrose 4-phosphate + D-Fructose 6-phosphate (R08575, EC 2.2.1.2). Catalysed by transaldolase: HG535_0A08710.
8. D-Erythrose 4-phosphate + D-Xylulose 5-phosphate <=> D-Fructose 6-phosphate + D-Glyceraldehyde 3-phosphate. D-Fructose 6-phosphate + D-Glyceraldehyde 3-phosphate <=> D-Erythrose 4-phosphate + D-Xylulose 5-phosphate (R01067, EC 2.2.1.1). Catalysed by transketolase: HG535_0A02120.
9. D-Fructose 6-phosphate <=> alpha-D-Glucose 6-phosphate. alpha-D-Glucose 6-phosphate <=> D-Fructose 6-phosphate (R13199, EC 5.3.1.9). Catalysed by glucose-6-phosphate isomerase: HG535_0A05670.
10. alpha-D-Glucose 6-phosphate <=> beta-D-Glucose 6-phosphate (R02739, EC 5.1.3.15, 5.3.1.9). Catalysed by glucose-6-phosphate 1-epimerase: HG535_0D03170; glucose-6-phosphate isomerase: HG535_0A05670.

Reaction sequence 5
1. Pyruvate <=> (S)-2-Acetolactate. (S)-2-Acetolactate + CO2 <=> 2 Pyruvate (R00226, EC 2.2.1.6). Catalysed by acetolactate synthase I/II/III large subunit: HG535_0D03020; acetolactate synthase I/III small subunit: HG535_0B04370.
2. (S)-2-Acetolactate <=> 3-Hydroxy-3-methyl-2-oxobutanoic acid (R05071, EC 1.1.1.86). Catalysed by ketol-acid reductoisomerase: HG535_0A08740.
3. 3-Hydroxy-3-methyl-2-oxobutanoic acid => (R)-2,3-Dihydroxy-3-methylbutanoate. (R)-2,3-Dihydroxy-3-methylbutanoate + NADP+ <=> 3-Hydroxy-3-methyl-2-oxobutanoic acid + NADPH + H+ (R04440, EC 1.1.1.86). Catalysed by ketol-acid reductoisomerase: HG535_0A08740.
- Alternative to steps 2-3: (S)-2-Acetolactate => (R)-2,3-Dihydroxy-3-methylbutanoate. (R)-2,3-Dihydroxy-3-methylbutanoate + NADP+ <=> (S)-2-Acetolactate + NADPH + H+ (R04439, EC 1.1.1.86). Catalysed by ketol-acid reductoisomerase: HG535_0A08740.
4. (R)-2,3-Dihydroxy-3-methylbutanoate <=> 3-Methyl-2-oxobutanoic acid. (R)-2,3-Dihydroxy-3-methylbutanoate <=> 3-Methyl-2-oxobutanoic acid + H2O (R04441, EC 4.2.1.9). Catalysed by dihydroxy-acid dehydratase: HG535_0B00540.
5. 3-Methyl-2-oxobutanoic acid <=> L-Valine. L-Valine + 2-Oxoglutarate <=> 3-Methyl-2-oxobutanoic acid + L-Glutamate (R01214, EC 2.6.1.42). Catalysed by branched-chain amino acid aminotransferase: HG535_0D06320, HG535_0G00180, HG535_0H04300.
6. New starting compound: 2-Oxobutanoate <=> (S)-2-Aceto-2-hydroxybutanoate. Pyruvate + 2-Oxobutanoate <=> (S)-2-Aceto-2-hydroxybutanoate + CO2 (R08648, EC 2.2.1.6). Catalysed by acetolactate synthase I/II/III large subunit: HG535_0D03020; acetolactate synthase I/III small subunit: HG535_0B04370.
7. (S)-2-Aceto-2-hydroxybutanoate <=> (R)-3-Hydroxy-3-methyl-2-oxopentanoate (R05069, EC 1.1.1.86). Catalysed by ketol-acid reductoisomerase: HG535_0A08740.
8. (R)-3-Hydroxy-3-methyl-2-oxopentanoate => (R)-2,3-Dihydroxy-3-methylpentanoate. (R)-2,3-Dihydroxy-3-methylpentanoate + NADP+ <=> (R)-3-Hydroxy-3-methyl-2-oxopentanoate + NADPH + H+ (R05068, EC 1.1.1.86). Catalysed by ketol-acid reductoisomerase: HG535_0A08740.
9. (R)-2,3-Dihydroxy-3-methylpentanoate <=> (S)-3-Methyl-2-oxopentanoic acid. (R)-2,3-Dihydroxy-3-methylpentanoate <=> (S)-3-Methyl-2-oxopentanoic acid + H2O (R05070, EC 4.2.1.9). Catalysed by dihydroxy-acid dehydratase: HG535_0B00540.
10. (S)-3-Methyl-2-oxopentanoic acid <=> L-Isoleucine. L-Isoleucine + 2-Oxoglutarate <=> (S)-3-Methyl-2-oxopentanoic acid + L-Glutamate (R02199, EC 2.6.1.42). Catalysed by branched-chain amino acid aminotransferase: HG535_0D06320, HG535_0G00180, HG535_0H04300.

Reaction sequence 6
1. 5-Phospho-alpha-D-ribose 1-diphosphate <=> 1-(5-Phospho-D-ribosyl)-ATP. 1-(5-Phospho-D-ribosyl)-ATP + Diphosphate <=> ATP + 5-Phospho-alpha-D-ribose 1-diphosphate (R01071, EC 2.4.2.17). Catalysed by ATP phosphoribosyltransferase: HG535_0F03660.
2. 1-(5-Phospho-D-ribosyl)-ATP <=> Phosphoribosyl-AMP. 1-(5-Phospho-D-ribosyl)-ATP + H2O <=> Phosphoribosyl-AMP + Diphosphate (R04035, EC 3.6.1.31). Catalysed by phosphoribosyl-ATP pyrophosphohydrolase / phosphoribosyl-AMP cyclohydrolase / histidinol dehydrogenase: HG535_0A00640.
3. Phosphoribosyl-AMP <=> 5-(5-Phospho-D-ribosylaminoformimino)-1-(5-phosphoribosyl)-imidazole-4-carboxamide. Phosphoribosyl-AMP + H2O <=> 5-(5-Phospho-D-ribosylaminoformimino)-1-(5-phosphoribosyl)-imidazole-4-carboxamide (R04037, EC 3.5.4.19). Catalysed by phosphoribosyl-ATP pyrophosphohydrolase / phosphoribosyl-AMP cyclohydrolase / histidinol dehydrogenase: HG535_0A00640.
4. 5-(5-Phospho-D-ribosylaminoformimino)-1-(5-phosphoribosyl)-imidazole-4-carboxamide <=> N-(5'-Phospho-D-1'-ribulosylformimino)-5-amino-1-(5''-phospho-D-ribosyl)-4-imidazolecarboxamide (R04640, EC 5.3.1.16). Catalysed by phosphoribosylformimino-5-aminoimidazole carboxamide ribotide isomerase: HG535_0F03240.
5. N-(5'-Phospho-D-1'-ribulosylformimino)-5-amino-1-(5''-phospho-D-ribosyl)-4-imidazolecarboxamide <=> D-erythro-1-(Imidazol-4-yl)glycerol 3-phosphate. N-(5'-Phospho-D-1'-ribulosylformimino)-5-amino-1-(5''-phospho-D-ribosyl)-4-imidazolecarboxamide + L-Glutamine <=> D-erythro-1-(Imidazol-4-yl)glycerol 3-phosphate + 1-(5'-Phosphoribosyl)-5-amino-4-imidazolecarboxamide + L-Glutamate (R04558, EC 4.3.2.10). Catalysed by imidazole glycerol-phosphate synthase: HG535_0B01750.
6. D-erythro-1-(Imidazol-4-yl)glycerol 3-phosphate <=> 3-(Imidazol-4-yl)-2-oxopropyl phosphate. D-erythro-1-(Imidazol-4-yl)glycerol 3-phosphate <=> 3-(Imidazol-4-yl)-2-oxopropyl phosphate + H2O (R03457, EC 4.2.1.19). Catalysed by imidazoleglycerol-phosphate dehydratase: HG535_0A03840.
7. 3-(Imidazol-4-yl)-2-oxopropyl phosphate <=> L-Histidinol phosphate. L-Histidinol phosphate + 2-Oxoglutarate <=> 3-(Imidazol-4-yl)-2-oxopropyl phosphate + L-Glutamate (R03243, EC 2.6.1.9). Catalysed by histidinol-phosphate aminotransferase: HG535_0D02380.
8. L-Histidinol phosphate <=> L-Histidinol. L-Histidinol phosphate + H2O <=> L-Histidinol + Orthophosphate (R03013, EC 3.1.3.15). Catalysed by histidinol-phosphatase (PHP family): HG535_0C04560.
9. L-Histidinol <=> L-Histidinal. L-Histidinol + NAD+ <=> L-Histidinal + NADH + H+ (R03012, EC 1.1.1.23). Catalysed by phosphoribosyl-ATP pyrophosphohydrolase / phosphoribosyl-AMP cyclohydrolase / histidinol dehydrogenase: HG535_0A00640.
10. L-Histidinal <=> L-Histidine. L-Histidinal + H2O + NAD+ <=> L-Histidine + NADH + H+ (R01163, EC 1.1.1.23). Catalysed by phosphoribosyl-ATP pyrophosphohydrolase / phosphoribosyl-AMP cyclohydrolase / histidinol dehydrogenase: HG535_0A00640.

Reaction sequence 7 (genes listed for only part of it)
1. 5-Phospho-alpha-D-ribose 1-diphosphate + L-Glutamine <=> 5-Phosphoribosylamine. 5-Phosphoribosylamine + Diphosphate + L-Glutamate <=> L-Glutamine + 5-Phospho-alpha-D-ribose 1-diphosphate + H2O (R01072, EC 2.4.2.14). Catalysed by amidophosphoribosyltransferase: HG535_0E00430.
2. 5-Phosphoribosylamine <=> 5'-Phosphoribosylglycinamide. ATP + 5-Phosphoribosylamine + Glycine <=> ADP + Orthophosphate + 5'-Phosphoribosylglycinamide (R04144, EC 6.3.4.13). Catalysed by phosphoribosylamine--glycine ligase / phosphoribosylformylglycinamidine cyclo-ligase: HG535_0G04900.
3. 5'-Phosphoribosylglycinamide <=> 5'-Phosphoribosyl-N-formylglycinamide. 10-Formyltetrahydrofolate + 5'-Phosphoribosylglycinamide <=> Tetrahydrofolate + 5'-Phosphoribosyl-N-formylglycinamide (R04325, EC 2.1.2.2). Catalysed by phosphoribosylglycinamide formyltransferase: HG535_0D04750.
4. 5'-Phosphoribosyl-N-formylglycinamide <=> 2-(Formamido)-N1-(5'-phosphoribosyl)acetamidine. ATP + 5'-Phosphoribosyl-N-formylglycinamide + L-Glutamine + H2O <=> ADP + Orthophosphate + 2-(Formamido)-N1-(5'-phosphoribosyl)acetamidine + L-Glutamate (R04463, EC 6.3.5.3). Catalysed by phosphoribosylformylglycinamidine synthase: HG535_0F01550.
5. 2-(Formamido)-N1-(5'-phosphoribosyl)acetamidine <=> Aminoimidazole ribotide. ATP + 2-(Formamido)-N1-(5'-phosphoribosyl)acetamidine <=> ADP + Orthophosphate + Aminoimidazole ribotide (R04208, EC 6.3.3.1). Catalysed by phosphoribosylamine--glycine ligase / phosphoribosylformylglycinamidine cyclo-ligase: HG535_0G04900.
6. Aminoimidazole ribotide <=> 5-Carboxyamino-1-(5-phospho-D-ribosyl)imidazole. Reaction R07404.
7. 5-Carboxyamino-1-(5-phospho-D-ribosyl)imidazole <=> 1-(5-Phospho-D-ribosyl)-5-amino-4-imidazolecarboxylate. Reaction R07405.
- Alternative to steps 6-7: Aminoimidazole ribotide <=> 1-(5-Phospho-D-ribosyl)-5-amino-4-imidazolecarboxylate. 1-(5-Phospho-D-ribosyl)-5-amino-4-imidazolecarboxylate <=> Aminoimidazole ribotide + CO2 (R04209, EC 4.1.1.21). Catalysed by phosphoribosylaminoimidazole carboxylase: HG535_0C04380.

This pathway is Metabolic pathways - Zygotorulaspora mrakii.
KEGG pathway zmk01100
Class: Pathway map
